Diacylglycerol kinase, epsilon 64kDa (gene DGKE, UniProt A1L4Q0, HMDBP09416, locus 17q22); also called SubName: cDNA FLJ75840, highly similar to Homo sapiens diacylglycerol kinase, epsilon 64kDa (DGKE), mRNA (part 9 of 11)

Organism: Homo sapiens

Associated metabolites:
PA(22:6(4Z,7Z,10Z,13Z,16Z,19Z)/18:1(9Z)); PA(22:6(4Z,7Z,10Z,13Z,16Z,19Z)/18:1(9Z)-O(12,13)); PA(22:6(4Z,7Z,10Z,13Z,16Z,19Z)/18:2(10E,12Z)+=O(9)); PA(22:6(4Z,7Z,10Z,13Z,16Z,19Z)/18:2(9Z,11E)+=O(13)); PA(22:6(4Z,7Z,10Z,13Z,16Z,19Z)/18:2(9Z,12Z)); PA(22:6(4Z,7Z,10Z,13Z,16Z,19Z)/18:3(10,12,15)-OH(9)); PA(22:6(4Z,7Z,10Z,13Z,16Z,19Z)/18:3(6Z,9Z,12Z)); PA(22:6(4Z,7Z,10Z,13Z,16Z,19Z)/18:3(9,11,15)-OH(13)); PA(22:6(4Z,7Z,10Z,13Z,16Z,19Z)/18:3(9Z,12Z,15Z)); PA(22:6(4Z,7Z,10Z,13Z,16Z,19Z)/18:4(6Z,9Z,12Z,15Z)); PA(22:6(4Z,7Z,10Z,13Z,16Z,19Z)/20:0); PA(22:6(4Z,7Z,10Z,13Z,16Z,19Z)/20:1(11Z)); PA(22:6(4Z,7Z,10Z,13Z,16Z,19Z)/20:2(11Z,14Z)); PA(22:6(4Z,7Z,10Z,13Z,16Z,19Z)/20:3(5Z,11Z,14Z)-O(8,9)); PA(22:6(4Z,7Z,10Z,13Z,16Z,19Z)/20:3(5Z,8Z,11Z)); PA(22:6(4Z,7Z,10Z,13Z,16Z,19Z)/20:3(5Z,8Z,11Z)-O(14R,15S)); PA(22:6(4Z,7Z,10Z,13Z,16Z,19Z)/20:3(5Z,8Z,14Z)-O(11S,12R)); PA(22:6(4Z,7Z,10Z,13Z,16Z,19Z)/20:3(6,8,11)-OH(5)); PA(22:6(4Z,7Z,10Z,13Z,16Z,19Z)/20:3(8Z,11Z,14Z)); PA(22:6(4Z,7Z,10Z,13Z,16Z,19Z)/20:3(8Z,11Z,14Z)-2OH(5,6)); PA(22:6(4Z,7Z,10Z,13Z,16Z,19Z)/20:3(8Z,11Z,14Z)-O(5,6)); PA(22:6(4Z,7Z,10Z,13Z,16Z,19Z)/20:4(5E,8Z,12Z,14Z)-OH(11R)); PA(22:6(4Z,7Z,10Z,13Z,16Z,19Z)/20:4(5Z,7E,11Z,14Z)-OH(9)); PA(22:6(4Z,7Z,10Z,13Z,16Z,19Z)/20:4(5Z,8Z,10E,14Z)-OH(12S)); PA(22:6(4Z,7Z,10Z,13Z,16Z,19Z)/20:4(5Z,8Z,11Z,13E)+=O(15)); PA(22:6(4Z,7Z,10Z,13Z,16Z,19Z)/20:4(5Z,8Z,11Z,13E)-OH(15S)); PA(22:6(4Z,7Z,10Z,13Z,16Z,19Z)/20:4(5Z,8Z,11Z,14Z)); PA(22:6(4Z,7Z,10Z,13Z,16Z,19Z)/20:4(5Z,8Z,11Z,14Z)-OH(16R)); PA(22:6(4Z,7Z,10Z,13Z,16Z,19Z)/20:4(5Z,8Z,11Z,14Z)-OH(17)); PA(22:6(4Z,7Z,10Z,13Z,16Z,19Z)/20:4(5Z,8Z,11Z,14Z)-OH(18R)); PA(22:6(4Z,7Z,10Z,13Z,16Z,19Z)/20:4(5Z,8Z,11Z,14Z)-OH(19S)); PA(22:6(4Z,7Z,10Z,13Z,16Z,19Z)/20:4(5Z,8Z,11Z,14Z)-OH(20)); PA(22:6(4Z,7Z,10Z,13Z,16Z,19Z)/20:4(6E,8Z,11Z,13E)-2OH(5S,15S)); PA(22:6(4Z,7Z,10Z,13Z,16Z,19Z)/20:4(6E,8Z,11Z,14Z)+=O(5)); PA(22:6(4Z,7Z,10Z,13Z,16Z,19Z)/20:4(6E,8Z,11Z,14Z)-OH(5S)); PA(22:6(4Z,7Z,10Z,13Z,16Z,19Z)/20:4(6Z,8E,10E,14Z)-2OH(5S,12R)); PA(22:6(4Z,7Z,10Z,13Z,16Z,19Z)/20:4(7E,9E,11Z,13E)-3OH(5S,6R,15S)); PA(22:6(4Z,7Z,10Z,13Z,16Z,19Z)/20:4(8Z,11Z,14Z,17Z)); PA(22:6(4Z,7Z,10Z,13Z,16Z,19Z)/20:4(8Z,11Z,14Z,17Z)-2OH(5S,6R)); PA(22:6(4Z,7Z,10Z,13Z,16Z,19Z)/20:5(5Z,8Z,10E,14Z,17Z)-OH(12)); PA(22:6(4Z,7Z,10Z,13Z,16Z,19Z)/20:5(5Z,8Z,11Z,14Z,16E)-OH(18)); PA(22:6(4Z,7Z,10Z,13Z,16Z,19Z)/20:5(5Z,8Z,11Z,14Z,16E)-OH(18R)); PA(22:6(4Z,7Z,10Z,13Z,16Z,19Z)/20:5(5Z,8Z,11Z,14Z,17Z)); PA(22:6(4Z,7Z,10Z,13Z,16Z,19Z)/20:5(6E,8Z,11Z,14Z,17Z)-OH(5)); PA(22:6(4Z,7Z,10Z,13Z,16Z,19Z)/20:5(7Z,9Z,11E,13E,17Z)-3OH(5,6,15)); PA(22:6(4Z,7Z,10Z,13Z,16Z,19Z)/22:0); PA(22:6(4Z,7Z,10Z,13Z,16Z,19Z)/22:1(13Z)); PA(22:6(4Z,7Z,10Z,13Z,16Z,19Z)/22:2(13Z,16Z)); PA(22:6(4Z,7Z,10Z,13Z,16Z,19Z)/22:4(7Z,10Z,13Z,16Z)); PA(22:6(4Z,7Z,10Z,13Z,16Z,19Z)/22:5(4Z,7Z,10Z,13Z,16Z)); PA(22:6(4Z,7Z,10Z,13Z,16Z,19Z)/22:5(4Z,7Z,10Z,13Z,19Z)-O(16,17)); PA(22:6(4Z,7Z,10Z,13Z,16Z,19Z)/22:5(7Z,10Z,13Z,16Z,19Z)); PA(22:6(4Z,7Z,10Z,13Z,16Z,19Z)/22:6(4Z,7Z,10Z,12E,16Z,19Z)-OH(14)); PA(22:6(4Z,7Z,10Z,13Z,16Z,19Z)/22:6(4Z,7Z,10Z,13E,15E,19Z)-OH(17)); PA(22:6(4Z,7Z,10Z,13Z,16Z,19Z)/22:6(4Z,7Z,10Z,13Z,16Z,19Z)); PA(22:6(4Z,7Z,10Z,13Z,16Z,19Z)/22:6(4Z,7Z,11E,13Z,15E,19Z)-2OH(10S,17)); PA(22:6(4Z,7Z,10Z,13Z,16Z,19Z)/22:6(4Z,8Z,10Z,13Z,16Z,19Z)-OH(7)); PA(22:6(4Z,7Z,10Z,13Z,16Z,19Z)/22:6(5Z,7Z,10Z,13Z,16Z,19Z)-OH(4)); PA(22:6(4Z,7Z,10Z,13Z,16Z,19Z)/22:6(5Z,8E,10Z,13Z,15E,19Z)-2OH(7S, 17S)); PA(22:6(4Z,7Z,10Z,13Z,16Z,19Z)/24:0); PA(22:6(4Z,7Z,10Z,13Z,16Z,19Z)/24:1(15Z)); PA(22:6(4Z,7Z,10Z,13Z,16Z,19Z)/5-iso PGF2VI); PA(22:6(4Z,7Z,10Z,13Z,16Z,19Z)/6 keto-PGF1alpha); PA(22:6(4Z,7Z,10Z,13Z,16Z,19Z)/LTE4); PA(22:6(4Z,7Z,10Z,13Z,16Z,19Z)/PGD1); PA(22:6(4Z,7Z,10Z,13Z,16Z,19Z)/PGD2); PA(22:6(4Z,7Z,10Z,13Z,16Z,19Z)/PGE1); PA(22:6(4Z,7Z,10Z,13Z,16Z,19Z)/PGE2); PA(22:6(4Z,7Z,10Z,13Z,16Z,19Z)/PGF1alpha); PA(22:6(4Z,7Z,10Z,13Z,16Z,19Z)/PGF2alpha); PA(22:6(4Z,7Z,10Z,13Z,16Z,19Z)/PGJ2); PA(22:6(4Z,7Z,10Z,13Z,16Z,19Z)/TXB2); PA(22:6(4Z,7Z,11E,13Z,15E,19Z)-2OH(10S,17)/10:0); PA(22:6(4Z,7Z,11E,13Z,15E,19Z)-2OH(10S,17)/12:0); PA(22:6(4Z,7Z,11E,13Z,15E,19Z)-2OH(10S,17)/13:0); PA(22:6(4Z,7Z,11E,13Z,15E,19Z)-2OH(10S,17)/14:0); PA(22:6(4Z,7Z,11E,13Z,15E,19Z)-2OH(10S,17)/14:1(9Z)); PA(22:6(4Z,7Z,11E,13Z,15E,19Z)-2OH(10S,17)/15:0); PA(22:6(4Z,7Z,11E,13Z,15E,19Z)-2OH(10S,17)/16:0); PA(22:6(4Z,7Z,11E,13Z,15E,19Z)-2OH(10S,17)/16:1(9Z)); PA(22:6(4Z,7Z,11E,13Z,15E,19Z)-2OH(10S,17)/17:0); PA(22:6(4Z,7Z,11E,13Z,15E,19Z)-2OH(10S,17)/18:0); PA(22:6(4Z,7Z,11E,13Z,15E,19Z)-2OH(10S,17)/18:1(11Z)); PA(22:6(4Z,7Z,11E,13Z,15E,19Z)-2OH(10S,17)/18:1(9Z)); PA(22:6(4Z,7Z,11E,13Z,15E,19Z)-2OH(10S,17)/18:2(9Z,11Z)); PA(22:6(4Z,7Z,11E,13Z,15E,19Z)-2OH(10S,17)/18:2(9Z,12Z)); PA(22:6(4Z,7Z,11E,13Z,15E,19Z)-2OH(10S,17)/18:3(6Z,9Z,12Z)); PA(22:6(4Z,7Z,11E,13Z,15E,19Z)-2OH(10S,17)/18:3(9Z,12Z,15Z)); PA(22:6(4Z,7Z,11E,13Z,15E,19Z)-2OH(10S,17)/18:4(6Z,9Z,12Z,15Z)); PA(22:6(4Z,7Z,11E,13Z,15E,19Z)-2OH(10S,17)/19:0); PA(22:6(4Z,7Z,11E,13Z,15E,19Z)-2OH(10S,17)/19:2(10Z,13Z)); PA(22:6(4Z,7Z,11E,13Z,15E,19Z)-2OH(10S,17)/20:0); PA(22:6(4Z,7Z,11E,13Z,15E,19Z)-2OH(10S,17)/20:1(11Z)); PA(22:6(4Z,7Z,11E,13Z,15E,19Z)-2OH(10S,17)/20:2(11Z,14Z)); PA(22:6(4Z,7Z,11E,13Z,15E,19Z)-2OH(10S,17)/20:3(5Z,8Z,11Z)); PA(22:6(4Z,7Z,11E,13Z,15E,19Z)-2OH(10S,17)/20:3(8Z,11Z,14Z)); PA(22:6(4Z,7Z,11E,13Z,15E,19Z)-2OH(10S,17)/20:4(5Z,8Z,11Z,14Z)); PA(22:6(4Z,7Z,11E,13Z,15E,19Z)-2OH(10S,17)/20:4(8Z,11Z,14Z,17Z)); PA(22:6(4Z,7Z,11E,13Z,15E,19Z)-2OH(10S,17)/20:5(5Z,8Z,11Z,14Z,17Z)); PA(22:6(4Z,7Z,11E,13Z,15E,19Z)-2OH(10S,17)/21:0); PA(22:6(4Z,7Z,11E,13Z,15E,19Z)-2OH(10S,17)/22:0); PA(22:6(4Z,7Z,11E,13Z,15E,19Z)-2OH(10S,17)/22:1(13Z)); PA(22:6(4Z,7Z,11E,13Z,15E,19Z)-2OH(10S,17)/22:2(13Z,16Z)); PA(22:6(4Z,7Z,11E,13Z,15E,19Z)-2OH(10S,17)/22:4(7Z,10Z,13Z,16Z)); PA(22:6(4Z,7Z,11E,13Z,15E,19Z)-2OH(10S,17)/22:5(4Z,7Z,10Z,13Z,16Z)); PA(22:6(4Z,7Z,11E,13Z,15E,19Z)-2OH(10S,17)/22:5(7Z,10Z,13Z,16Z,19Z)); PA(22:6(4Z,7Z,11E,13Z,15E,19Z)-2OH(10S,17)/22:6(4Z,7Z,10Z,13Z,16Z,19Z)); PA(22:6(4Z,7Z,11E,13Z,15E,19Z)-2OH(10S,17)/24:0); PA(22:6(4Z,7Z,11E,13Z,15E,19Z)-2OH(10S,17)/24:1(15Z)); PA(22:6(4Z,7Z,11E,13Z,15E,19Z)-2OH(10S,17)/2:0); PA(22:6(4Z,7Z,11E,13Z,15E,19Z)-2OH(10S,17)/8:0); PA(22:6(4Z,7Z,11E,13Z,15E,19Z)-2OH(10S,17)/a-13:0); PA(22:6(4Z,7Z,11E,13Z,15E,19Z)-2OH(10S,17)/a-15:0); PA(22:6(4Z,7Z,11E,13Z,15E,19Z)-2OH(10S,17)/a-17:0); PA(22:6(4Z,7Z,11E,13Z,15E,19Z)-2OH(10S,17)/a-21:0); PA(22:6(4Z,7Z,11E,13Z,15E,19Z)-2OH(10S,17)/a-25:0); PA(22:6(4Z,7Z,11E,13Z,15E,19Z)-2OH(10S,17)/i-12:0); PA(22:6(4Z,7Z,11E,13Z,15E,19Z)-2OH(10S,17)/i-13:0); PA(22:6(4Z,7Z,11E,13Z,15E,19Z)-2OH(10S,17)/i-14:0); PA(22:6(4Z,7Z,11E,13Z,15E,19Z)-2OH(10S,17)/i-15:0); PA(22:6(4Z,7Z,11E,13Z,15E,19Z)-2OH(10S,17)/i-16:0); PA(22:6(4Z,7Z,11E,13Z,15E,19Z)-2OH(10S,17)/i-17:0); PA(22:6(4Z,7Z,11E,13Z,15E,19Z)-2OH(10S,17)/i-18:0); PA(22:6(4Z,7Z,11E,13Z,15E,19Z)-2OH(10S,17)/i-19:0); PA(22:6(4Z,7Z,11E,13Z,15E,19Z)-2OH(10S,17)/i-20:0); PA(22:6(4Z,7Z,11E,13Z,15E,19Z)-2OH(10S,17)/i-21:0); PA(22:6(4Z,7Z,11E,13Z,15E,19Z)-2OH(10S,17)/i-22:0); PA(22:6(4Z,7Z,11E,13Z,15E,19Z)-2OH(10S,17)/i-24:0); PA(22:6(4Z,7Z,11E,13Z,15E,19Z)-2OH(10S,17)/P-16:0); PA(22:6(4Z,8Z,10Z,13Z,16Z,19Z)-OH(7)/10:0); PA(22:6(4Z,8Z,10Z,13Z,16Z,19Z)-OH(7)/12:0); PA(22:6(4Z,8Z,10Z,13Z,16Z,19Z)-OH(7)/13:0); PA(22:6(4Z,8Z,10Z,13Z,16Z,19Z)-OH(7)/14:0); PA(22:6(4Z,8Z,10Z,13Z,16Z,19Z)-OH(7)/14:1(9Z)); PA(22:6(4Z,8Z,10Z,13Z,16Z,19Z)-OH(7)/15:0); PA(22:6(4Z,8Z,10Z,13Z,16Z,19Z)-OH(7)/16:0); PA(22:6(4Z,8Z,10Z,13Z,16Z,19Z)-OH(7)/16:1(9Z)); PA(22:6(4Z,8Z,10Z,13Z,16Z,19Z)-OH(7)/17:0); PA(22:6(4Z,8Z,10Z,13Z,16Z,19Z)-OH(7)/18:0); PA(22:6(4Z,8Z,10Z,13Z,16Z,19Z)-OH(7)/18:1(11Z)); PA(22:6(4Z,8Z,10Z,13Z,16Z,19Z)-OH(7)/18:1(9Z)); PA(22:6(4Z,8Z,10Z,13Z,16Z,19Z)-OH(7)/18:2(9Z,11Z)); PA(22:6(4Z,8Z,10Z,13Z,16Z,19Z)-OH(7)/18:2(9Z,12Z)); PA(22:6(4Z,8Z,10Z,13Z,16Z,19Z)-OH(7)/18:3(6Z,9Z,12Z)); PA(22:6(4Z,8Z,10Z,13Z,16Z,19Z)-OH(7)/18:3(9Z,12Z,15Z)); PA(22:6(4Z,8Z,10Z,13Z,16Z,19Z)-OH(7)/18:4(6Z,9Z,12Z,15Z)); PA(22:6(4Z,8Z,10Z,13Z,16Z,19Z)-OH(7)/19:0); PA(22:6(4Z,8Z,10Z,13Z,16Z,19Z)-OH(7)/19:2(10Z,13Z)); PA(22:6(4Z,8Z,10Z,13Z,16Z,19Z)-OH(7)/20:0); PA(22:6(4Z,8Z,10Z,13Z,16Z,19Z)-OH(7)/20:1(11Z)); PA(22:6(4Z,8Z,10Z,13Z,16Z,19Z)-OH(7)/20:2(11Z,14Z)); PA(22:6(4Z,8Z,10Z,13Z,16Z,19Z)-OH(7)/20:3(5Z,8Z,11Z)); PA(22:6(4Z,8Z,10Z,13Z,16Z,19Z)-OH(7)/20:3(8Z,11Z,14Z)); PA(22:6(4Z,8Z,10Z,13Z,16Z,19Z)-OH(7)/20:4(5Z,8Z,11Z,14Z)); PA(22:6(4Z,8Z,10Z,13Z,16Z,19Z)-OH(7)/20:4(8Z,11Z,14Z,17Z)); PA(22:6(4Z,8Z,10Z,13Z,16Z,19Z)-OH(7)/20:5(5Z,8Z,11Z,14Z,17Z)); PA(22:6(4Z,8Z,10Z,13Z,16Z,19Z)-OH(7)/21:0); PA(22:6(4Z,8Z,10Z,13Z,16Z,19Z)-OH(7)/22:0); PA(22:6(4Z,8Z,10Z,13Z,16Z,19Z)-OH(7)/22:1(13Z)); PA(22:6(4Z,8Z,10Z,13Z,16Z,19Z)-OH(7)/22:2(13Z,16Z)); PA(22:6(4Z,8Z,10Z,13Z,16Z,19Z)-OH(7)/22:4(7Z,10Z,13Z,16Z)); PA(22:6(4Z,8Z,10Z,13Z,16Z,19Z)-OH(7)/22:5(4Z,7Z,10Z,13Z,16Z)); PA(22:6(4Z,8Z,10Z,13Z,16Z,19Z)-OH(7)/22:5(7Z,10Z,13Z,16Z,19Z)); PA(22:6(4Z,8Z,10Z,13Z,16Z,19Z)-OH(7)/22:6(4Z,7Z,10Z,13Z,16Z,19Z)); PA(22:6(4Z,8Z,10Z,13Z,16Z,19Z)-OH(7)/24:0); PA(22:6(4Z,8Z,10Z,13Z,16Z,19Z)-OH(7)/24:1(15Z)); PA(22:6(4Z,8Z,10Z,13Z,16Z,19Z)-OH(7)/2:0); PA(22:6(4Z,8Z,10Z,13Z,16Z,19Z)-OH(7)/8:0); PA(22:6(4Z,8Z,10Z,13Z,16Z,19Z)-OH(7)/a-13:0); PA(22:6(4Z,8Z,10Z,13Z,16Z,19Z)-OH(7)/a-15:0); PA(22:6(4Z,8Z,10Z,13Z,16Z,19Z)-OH(7)/a-17:0); PA(22:6(4Z,8Z,10Z,13Z,16Z,19Z)-OH(7)/a-21:0); PA(22:6(4Z,8Z,10Z,13Z,16Z,19Z)-OH(7)/a-25:0); PA(22:6(4Z,8Z,10Z,13Z,16Z,19Z)-OH(7)/i-12:0); PA(22:6(4Z,8Z,10Z,13Z,16Z,19Z)-OH(7)/i-13:0); PA(22:6(4Z,8Z,10Z,13Z,16Z,19Z)-OH(7)/i-14:0); PA(22:6(4Z,8Z,10Z,13Z,16Z,19Z)-OH(7)/i-15:0); PA(22:6(4Z,8Z,10Z,13Z,16Z,19Z)-OH(7)/i-16:0); PA(22:6(4Z,8Z,10Z,13Z,16Z,19Z)-OH(7)/i-17:0); PA(22:6(4Z,8Z,10Z,13Z,16Z,19Z)-OH(7)/i-18:0); PA(22:6(4Z,8Z,10Z,13Z,16Z,19Z)-OH(7)/i-19:0); PA(22:6(4Z,8Z,10Z,13Z,16Z,19Z)-OH(7)/i-20:0); PA(22:6(4Z,8Z,10Z,13Z,16Z,19Z)-OH(7)/i-21:0); PA(22:6(4Z,8Z,10Z,13Z,16Z,19Z)-OH(7)/i-22:0); PA(22:6(4Z,8Z,10Z,13Z,16Z,19Z)-OH(7)/i-24:0); PA(22:6(4Z,8Z,10Z,13Z,16Z,19Z)-OH(7)/P-16:0); PA(22:6(5Z,7Z,10Z,13Z,16Z,19Z)-OH(4)/10:0); PA(22:6(5Z,7Z,10Z,13Z,16Z,19Z)-OH(4)/12:0); PA(22:6(5Z,7Z,10Z,13Z,16Z,19Z)-OH(4)/13:0); PA(22:6(5Z,7Z,10Z,13Z,16Z,19Z)-OH(4)/14:0); PA(22:6(5Z,7Z,10Z,13Z,16Z,19Z)-OH(4)/14:1(9Z)); PA(22:6(5Z,7Z,10Z,13Z,16Z,19Z)-OH(4)/15:0); PA(22:6(5Z,7Z,10Z,13Z,16Z,19Z)-OH(4)/16:0); PA(22:6(5Z,7Z,10Z,13Z,16Z,19Z)-OH(4)/16:1(9Z)); PA(22:6(5Z,7Z,10Z,13Z,16Z,19Z)-OH(4)/17:0); PA(22:6(5Z,7Z,10Z,13Z,16Z,19Z)-OH(4)/18:0); PA(22:6(5Z,7Z,10Z,13Z,16Z,19Z)-OH(4)/18:1(11Z)); PA(22:6(5Z,7Z,10Z,13Z,16Z,19Z)-OH(4)/18:1(9Z)); PA(22:6(5Z,7Z,10Z,13Z,16Z,19Z)-OH(4)/18:2(9Z,11Z)); PA(22:6(5Z,7Z,10Z,13Z,16Z,19Z)-OH(4)/18:2(9Z,12Z)); PA(22:6(5Z,7Z,10Z,13Z,16Z,19Z)-OH(4)/18:3(6Z,9Z,12Z)); PA(22:6(5Z,7Z,10Z,13Z,16Z,19Z)-OH(4)/18:3(9Z,12Z,15Z)); PA(22:6(5Z,7Z,10Z,13Z,16Z,19Z)-OH(4)/18:4(6Z,9Z,12Z,15Z)); PA(22:6(5Z,7Z,10Z,13Z,16Z,19Z)-OH(4)/19:0); PA(22:6(5Z,7Z,10Z,13Z,16Z,19Z)-OH(4)/19:2(10Z,13Z)); PA(22:6(5Z,7Z,10Z,13Z,16Z,19Z)-OH(4)/20:0); PA(22:6(5Z,7Z,10Z,13Z,16Z,19Z)-OH(4)/20:1(11Z)); PA(22:6(5Z,7Z,10Z,13Z,16Z,19Z)-OH(4)/20:2(11Z,14Z)); PA(22:6(5Z,7Z,10Z,13Z,16Z,19Z)-OH(4)/20:3(5Z,8Z,11Z)); PA(22:6(5Z,7Z,10Z,13Z,16Z,19Z)-OH(4)/20:3(8Z,11Z,14Z)); PA(22:6(5Z,7Z,10Z,13Z,16Z,19Z)-OH(4)/20:4(5Z,8Z,11Z,14Z)); PA(22:6(5Z,7Z,10Z,13Z,16Z,19Z)-OH(4)/20:4(8Z,11Z,14Z,17Z)); PA(22:6(5Z,7Z,10Z,13Z,16Z,19Z)-OH(4)/20:5(5Z,8Z,11Z,14Z,17Z)); PA(22:6(5Z,7Z,10Z,13Z,16Z,19Z)-OH(4)/21:0); PA(22:6(5Z,7Z,10Z,13Z,16Z,19Z)-OH(4)/22:0); PA(22:6(5Z,7Z,10Z,13Z,16Z,19Z)-OH(4)/22:1(13Z)); PA(22:6(5Z,7Z,10Z,13Z,16Z,19Z)-OH(4)/22:2(13Z,16Z)); PA(22:6(5Z,7Z,10Z,13Z,16Z,19Z)-OH(4)/22:4(7Z,10Z,13Z,16Z)); PA(22:6(5Z,7Z,10Z,13Z,16Z,19Z)-OH(4)/22:5(4Z,7Z,10Z,13Z,16Z)); PA(22:6(5Z,7Z,10Z,13Z,16Z,19Z)-OH(4)/22:5(7Z,10Z,13Z,16Z,19Z)); PA(22:6(5Z,7Z,10Z,13Z,16Z,19Z)-OH(4)/22:6(4Z,7Z,10Z,13Z,16Z,19Z)); PA(22:6(5Z,7Z,10Z,13Z,16Z,19Z)-OH(4)/24:0); PA(22:6(5Z,7Z,10Z,13Z,16Z,19Z)-OH(4)/24:1(15Z)); PA(22:6(5Z,7Z,10Z,13Z,16Z,19Z)-OH(4)/8:0); PA(22:6(5Z,7Z,10Z,13Z,16Z,19Z)-OH(4)/a-13:0); PA(22:6(5Z,7Z,10Z,13Z,16Z,19Z)-OH(4)/a-15:0); PA(22:6(5Z,7Z,10Z,13Z,16Z,19Z)-OH(4)/a-17:0); PA(22:6(5Z,7Z,10Z,13Z,16Z,19Z)-OH(4)/a-21:0); PA(22:6(5Z,7Z,10Z,13Z,16Z,19Z)-OH(4)/a-25:0); PA(22:6(5Z,7Z,10Z,13Z,16Z,19Z)-OH(4)/i-12:0); PA(22:6(5Z,7Z,10Z,13Z,16Z,19Z)-OH(4)/i-13:0); PA(22:6(5Z,7Z,10Z,13Z,16Z,19Z)-OH(4)/i-14:0); PA(22:6(5Z,7Z,10Z,13Z,16Z,19Z)-OH(4)/i-15:0); PA(22:6(5Z,7Z,10Z,13Z,16Z,19Z)-OH(4)/i-16:0); PA(22:6(5Z,7Z,10Z,13Z,16Z,19Z)-OH(4)/i-17:0); PA(22:6(5Z,7Z,10Z,13Z,16Z,19Z)-OH(4)/i-18:0); PA(22:6(5Z,7Z,10Z,13Z,16Z,19Z)-OH(4)/i-19:0); PA(22:6(5Z,7Z,10Z,13Z,16Z,19Z)-OH(4)/i-20:0); PA(22:6(5Z,7Z,10Z,13Z,16Z,19Z)-OH(4)/i-21:0); PA(22:6(5Z,7Z,10Z,13Z,16Z,19Z)-OH(4)/i-22:0); PA(22:6(5Z,7Z,10Z,13Z,16Z,19Z)-OH(4)/i-24:0); PA(22:6(5Z,7Z,10Z,13Z,16Z,19Z)-OH(4)/P-16:0); PA(22:6(5Z,8E,10Z,13Z,15E,19Z)-2OH(7S, 17S)/10:0); PA(22:6(5Z,8E,10Z,13Z,15E,19Z)-2OH(7S, 17S)/12:0); PA(22:6(5Z,8E,10Z,13Z,15E,19Z)-2OH(7S, 17S)/13:0); PA(22:6(5Z,8E,10Z,13Z,15E,19Z)-2OH(7S, 17S)/14:0); PA(22:6(5Z,8E,10Z,13Z,15E,19Z)-2OH(7S, 17S)/14:1(9Z)); PA(22:6(5Z,8E,10Z,13Z,15E,19Z)-2OH(7S, 17S)/15:0); PA(22:6(5Z,8E,10Z,13Z,15E,19Z)-2OH(7S, 17S)/16:0); PA(22:6(5Z,8E,10Z,13Z,15E,19Z)-2OH(7S, 17S)/16:1(9Z)); PA(22:6(5Z,8E,10Z,13Z,15E,19Z)-2OH(7S, 17S)/17:0); PA(22:6(5Z,8E,10Z,13Z,15E,19Z)-2OH(7S, 17S)/18:0); PA(22:6(5Z,8E,10Z,13Z,15E,19Z)-2OH(7S, 17S)/18:1(11Z)); PA(22:6(5Z,8E,10Z,13Z,15E,19Z)-2OH(7S, 17S)/18:1(9Z)); PA(22:6(5Z,8E,10Z,13Z,15E,19Z)-2OH(7S, 17S)/18:2(9Z,11Z)); PA(22:6(5Z,8E,10Z,13Z,15E,19Z)-2OH(7S, 17S)/18:2(9Z,12Z)); PA(22:6(5Z,8E,10Z,13Z,15E,19Z)-2OH(7S, 17S)/18:3(6Z,9Z,12Z)); PA(22:6(5Z,8E,10Z,13Z,15E,19Z)-2OH(7S, 17S)/18:3(9Z,12Z,15Z)); PA(22:6(5Z,8E,10Z,13Z,15E,19Z)-2OH(7S, 17S)/18:4(6Z,9Z,12Z,15Z)); PA(22:6(5Z,8E,10Z,13Z,15E,19Z)-2OH(7S, 17S)/19:0); PA(22:6(5Z,8E,10Z,13Z,15E,19Z)-2OH(7S, 17S)/19:2(10Z,13Z)); PA(22:6(5Z,8E,10Z,13Z,15E,19Z)-2OH(7S, 17S)/20:0); PA(22:6(5Z,8E,10Z,13Z,15E,19Z)-2OH(7S, 17S)/20:1(11Z)); PA(22:6(5Z,8E,10Z,13Z,15E,19Z)-2OH(7S, 17S)/20:2(11Z,14Z)); PA(22:6(5Z,8E,10Z,13Z,15E,19Z)-2OH(7S, 17S)/20:3(5Z,8Z,11Z)); PA(22:6(5Z,8E,10Z,13Z,15E,19Z)-2OH(7S, 17S)/20:3(8Z,11Z,14Z)); PA(22:6(5Z,8E,10Z,13Z,15E,19Z)-2OH(7S, 17S)/20:4(5Z,8Z,11Z,14Z)); PA(22:6(5Z,8E,10Z,13Z,15E,19Z)-2OH(7S, 17S)/20:4(8Z,11Z,14Z,17Z)); PA(22:6(5Z,8E,10Z,13Z,15E,19Z)-2OH(7S, 17S)/20:5(5Z,8Z,11Z,14Z,17Z)); PA(22:6(5Z,8E,10Z,13Z,15E,19Z)-2OH(7S, 17S)/21:0); PA(22:6(5Z,8E,10Z,13Z,15E,19Z)-2OH(7S, 17S)/22:0); PA(22:6(5Z,8E,10Z,13Z,15E,19Z)-2OH(7S, 17S)/22:1(13Z)); PA(22:6(5Z,8E,10Z,13Z,15E,19Z)-2OH(7S, 17S)/22:2(13Z,16Z)); PA(22:6(5Z,8E,10Z,13Z,15E,19Z)-2OH(7S, 17S)/22:4(7Z,10Z,13Z,16Z)); PA(22:6(5Z,8E,10Z,13Z,15E,19Z)-2OH(7S, 17S)/22:5(4Z,7Z,10Z,13Z,16Z)); PA(22:6(5Z,8E,10Z,13Z,15E,19Z)-2OH(7S, 17S)/22:5(7Z,10Z,13Z,16Z,19Z)); PA(22:6(5Z,8E,10Z,13Z,15E,19Z)-2OH(7S, 17S)/22:6(4Z,7Z,10Z,13Z,16Z,19Z)); PA(22:6(5Z,8E,10Z,13Z,15E,19Z)-2OH(7S, 17S)/24:0); PA(22:6(5Z,8E,10Z,13Z,15E,19Z)-2OH(7S, 17S)/24:1(15Z)); PA(22:6(5Z,8E,10Z,13Z,15E,19Z)-2OH(7S, 17S)/2:0); PA(22:6(5Z,8E,10Z,13Z,15E,19Z)-2OH(7S, 17S)/8:0); PA(22:6(5Z,8E,10Z,13Z,15E,19Z)-2OH(7S, 17S)/a-13:0); PA(22:6(5Z,8E,10Z,13Z,15E,19Z)-2OH(7S, 17S)/a-15:0); PA(22:6(5Z,8E,10Z,13Z,15E,19Z)-2OH(7S, 17S)/a-17:0); PA(22:6(5Z,8E,10Z,13Z,15E,19Z)-2OH(7S, 17S)/a-21:0); PA(22:6(5Z,8E,10Z,13Z,15E,19Z)-2OH(7S, 17S)/a-25:0); PA(22:6(5Z,8E,10Z,13Z,15E,19Z)-2OH(7S, 17S)/i-12:0); PA(22:6(5Z,8E,10Z,13Z,15E,19Z)-2OH(7S, 17S)/i-13:0); PA(22:6(5Z,8E,10Z,13Z,15E,19Z)-2OH(7S, 17S)/i-14:0); PA(22:6(5Z,8E,10Z,13Z,15E,19Z)-2OH(7S, 17S)/i-15:0); PA(22:6(5Z,8E,10Z,13Z,15E,19Z)-2OH(7S, 17S)/i-16:0); PA(22:6(5Z,8E,10Z,13Z,15E,19Z)-2OH(7S, 17S)/i-17:0); PA(22:6(5Z,8E,10Z,13Z,15E,19Z)-2OH(7S, 17S)/i-18:0); PA(22:6(5Z,8E,10Z,13Z,15E,19Z)-2OH(7S, 17S)/i-19:0); PA(22:6(5Z,8E,10Z,13Z,15E,19Z)-2OH(7S, 17S)/i-20:0); PA(22:6(5Z,8E,10Z,13Z,15E,19Z)-2OH(7S, 17S)/i-21:0); PA(22:6(5Z,8E,10Z,13Z,15E,19Z)-2OH(7S, 17S)/i-22:0); PA(22:6(5Z,8E,10Z,13Z,15E,19Z)-2OH(7S, 17S)/i-24:0); PA(22:6(5Z,8E,10Z,13Z,15E,19Z)-2OH(7S, 17S)/P-16:0); PA(24:0/14:0); PA(24:0/14:1(9Z)); PA(24:0/15:0); PA(24:0/16:0); PA(24:0/16:1(9Z)); PA(24:0/18:0); PA(24:0/18:1(11Z)); PA(24:0/18:1(12Z)-2OH(9,10)); PA(24:0/18:1(12Z)-O(9S,10R)); PA(24:0/18:1(9Z)); PA(24:0/18:1(9Z)-O(12,13)); PA(24:0/18:2(10E,12Z)+=O(9)); PA(24:0/18:2(9Z,11E)+=O(13)); PA(24:0/18:2(9Z,12Z)); PA(24:0/18:3(10,12,15)-OH(9)); PA(24:0/18:3(6Z,9Z,12Z)); PA(24:0/18:3(9,11,15)-OH(13)); PA(24:0/18:3(9Z,12Z,15Z)); PA(24:0/18:4(6Z,9Z,12Z,15Z)); PA(24:0/20:0); PA(24:0/20:1(11Z)); PA(24:0/20:2(11Z,14Z)); PA(24:0/20:3(5Z,11Z,14Z)-O(8,9)); PA(24:0/20:3(5Z,8Z,11Z)); PA(24:0/20:3(5Z,8Z,11Z)-O(14R,15S)); PA(24:0/20:3(5Z,8Z,14Z)-O(11S,12R)); PA(24:0/20:3(6,8,11)-OH(5)); PA(24:0/20:3(8Z,11Z,14Z)); PA(24:0/20:3(8Z,11Z,14Z)-2OH(5,6)); PA(24:0/20:3(8Z,11Z,14Z)-O(5,6)); PA(24:0/20:4(5E,8Z,12Z,14Z)-OH(11R)); PA(24:0/20:4(5Z,7E,11Z,14Z)-OH(9)); PA(24:0/20:4(5Z,8Z,10E,14Z)-OH(12S)); PA(24:0/20:4(5Z,8Z,11Z,13E)+=O(15)); PA(24:0/20:4(5Z,8Z,11Z,13E)-OH(15S)); PA(24:0/20:4(5Z,8Z,11Z,14Z)); PA(24:0/20:4(5Z,8Z,11Z,14Z)-OH(16R)); PA(24:0/20:4(5Z,8Z,11Z,14Z)-OH(17)); PA(24:0/20:4(5Z,8Z,11Z,14Z)-OH(18R)); PA(24:0/20:4(5Z,8Z,11Z,14Z)-OH(19S)); PA(24:0/20:4(5Z,8Z,11Z,14Z)-OH(20)); PA(24:0/20:4(6E,8Z,11Z,13E)-2OH(5S,15S)); PA(24:0/20:4(6E,8Z,11Z,14Z)+=O(5)); PA(24:0/20:4(6E,8Z,11Z,14Z)-OH(5S)); PA(24:0/20:4(6Z,8E,10E,14Z)-2OH(5S,12R)); PA(24:0/20:4(7E,9E,11Z,13E)-3OH(5S,6R,15S)); PA(24:0/20:4(8Z,11Z,14Z,17Z)); PA(24:0/20:4(8Z,11Z,14Z,17Z)-2OH(5S,6R)); PA(24:0/20:5(5Z,8Z,10E,14Z,17Z)-OH(12)); PA(24:0/20:5(5Z,8Z,11Z,14Z,16E)-OH(18)); PA(24:0/20:5(5Z,8Z,11Z,14Z,16E)-OH(18R)); PA(24:0/20:5(5Z,8Z,11Z,14Z,17Z)); PA(24:0/20:5(6E,8Z,11Z,14Z,17Z)-OH(5)); PA(24:0/20:5(7Z,9Z,11E,13E,17Z)-3OH(5,6,15)); PA(24:0/22:0); PA(24:0/22:1(13Z)); PA(24:0/22:2(13Z,16Z)); PA(24:0/22:4(7Z,10Z,13Z,16Z)); PA(24:0/22:5(4Z,7Z,10Z,13Z,16Z)); PA(24:0/22:5(4Z,7Z,10Z,13Z,19Z)-O(16,17)); PA(24:0/22:5(7Z,10Z,13Z,16Z,19Z)); PA(24:0/22:6(4Z,7Z,10Z,12E,16Z,19Z)-OH(14)); PA(24:0/22:6(4Z,7Z,10Z,13E,15E,19Z)-OH(17)); PA(24:0/22:6(4Z,7Z,10Z,13Z,16Z,19Z)); PA(24:0/22:6(4Z,7Z,11E,13Z,15E,19Z)-2OH(10S,17)); PA(24:0/22:6(4Z,8Z,10Z,13Z,16Z,19Z)-OH(7)); PA(24:0/22:6(5Z,7Z,10Z,13Z,16Z,19Z)-OH(4)); PA(24:0/22:6(5Z,8E,10Z,13Z,15E,19Z)-2OH(7S, 17S)); PA(24:0/24:0); PA(24:0/24:1(15Z)); PA(24:0/5-iso PGF2VI); PA(24:0/6 keto-PGF1alpha); PA(24:0/LTE4); PA(24:0/PGD1); PA(24:0/PGD2); PA(24:0/PGE1); PA(24:0/PGE2); PA(24:0/PGF1alpha); PA(24:0/PGF2alpha); PA(24:0/PGJ2); PA(24:0/TXB2); PA(24:1(15Z)/14:0); PA(24:1(15Z)/14:1(9Z)); PA(24:1(15Z)/15:0); PA(24:1(15Z)/16:0); PA(24:1(15Z)/16:1(9Z)); PA(24:1(15Z)/18:0); PA(24:1(15Z)/18:1(11Z)); PA(24:1(15Z)/18:1(12Z)-2OH(9,10)); PA(24:1(15Z)/18:1(12Z)-O(9S,10R)); PA(24:1(15Z)/18:1(9Z)); PA(24:1(15Z)/18:1(9Z)-O(12,13)); PA(24:1(15Z)/18:2(10E,12Z)+=O(9)); PA(24:1(15Z)/18:2(9Z,11E)+=O(13)); PA(24:1(15Z)/18:2(9Z,12Z)); PA(24:1(15Z)/18:3(10,12,15)-OH(9)); PA(24:1(15Z)/18:3(6Z,9Z,12Z)); PA(24:1(15Z)/18:3(9,11,15)-OH(13)); PA(24:1(15Z)/18:3(9Z,12Z,15Z)); PA(24:1(15Z)/18:4(6Z,9Z,12Z,15Z)); PA(24:1(15Z)/20:0); PA(24:1(15Z)/20:1(11Z)); PA(24:1(15Z)/20:2(11Z,14Z)); PA(24:1(15Z)/20:3(5Z,11Z,14Z)-O(8,9)); PA(24:1(15Z)/20:3(5Z,8Z,11Z)); PA(24:1(15Z)/20:3(5Z,8Z,11Z)-O(14R,15S)); PA(24:1(15Z)/20:3(5Z,8Z,14Z)-O(11S,12R)); PA(24:1(15Z)/20:3(6,8,11)-OH(5)); PA(24:1(15Z)/20:3(8Z,11Z,14Z)); PA(24:1(15Z)/20:3(8Z,11Z,14Z)-2OH(5,6)); PA(24:1(15Z)/20:3(8Z,11Z,14Z)-O(5,6)); PA(24:1(15Z)/20:4(5E,8Z,12Z,14Z)-OH(11R)); PA(24:1(15Z)/20:4(5Z,7E,11Z,14Z)-OH(9)); PA(24:1(15Z)/20:4(5Z,8Z,10E,14Z)-OH(12S)); PA(24:1(15Z)/20:4(5Z,8Z,11Z,13E)+=O(15)); PA(24:1(15Z)/20:4(5Z,8Z,11Z,13E)-OH(15S)); PA(24:1(15Z)/20:4(5Z,8Z,11Z,14Z)); PA(24:1(15Z)/20:4(5Z,8Z,11Z,14Z)-OH(16R)); PA(24:1(15Z)/20:4(5Z,8Z,11Z,14Z)-OH(17)); PA(24:1(15Z)/20:4(5Z,8Z,11Z,14Z)-OH(18R)); PA(24:1(15Z)/20:4(5Z,8Z,11Z,14Z)-OH(19S)); PA(24:1(15Z)/20:4(5Z,8Z,11Z,14Z)-OH(20)); PA(24:1(15Z)/20:4(6E,8Z,11Z,13E)-2OH(5S,15S)); PA(24:1(15Z)/20:4(6E,8Z,11Z,14Z)+=O(5)); PA(24:1(15Z)/20:4(6E,8Z,11Z,14Z)-OH(5S)); PA(24:1(15Z)/20:4(6Z,8E,10E,14Z)-2OH(5S,12R)); PA(24:1(15Z)/20:4(7E,9E,11Z,13E)-3OH(5S,6R,15S)); PA(24:1(15Z)/20:4(8Z,11Z,14Z,17Z)); PA(24:1(15Z)/20:4(8Z,11Z,14Z,17Z)-2OH(5S,6R)); PA(24:1(15Z)/20:5(5Z,8Z,10E,14Z,17Z)-OH(12)); PA(24:1(15Z)/20:5(5Z,8Z,11Z,14Z,16E)-OH(18)); PA(24:1(15Z)/20:5(5Z,8Z,11Z,14Z,16E)-OH(18R)); PA(24:1(15Z)/20:5(5Z,8Z,11Z,14Z,17Z)); PA(24:1(15Z)/20:5(6E,8Z,11Z,14Z,17Z)-OH(5)); PA(24:1(15Z)/20:5(7Z,9Z,11E,13E,17Z)-3OH(5,6,15)); PA(24:1(15Z)/22:0); PA(24:1(15Z)/22:1(13Z)); PA(24:1(15Z)/22:2(13Z,16Z)); PA(24:1(15Z)/22:4(7Z,10Z,13Z,16Z)); PA(24:1(15Z)/22:5(4Z,7Z,10Z,13Z,16Z)); PA(24:1(15Z)/22:5(4Z,7Z,10Z,13Z,19Z)-O(16,17)); PA(24:1(15Z)/22:5(7Z,10Z,13Z,16Z,19Z)); PA(24:1(15Z)/22:6(4Z,7Z,10Z,12E,16Z,19Z)-OH(14)); PA(24:1(15Z)/22:6(4Z,7Z,10Z,13E,15E,19Z)-OH(17)); PA(24:1(15Z)/22:6(4Z,7Z,10Z,13Z,16Z,19Z)); PA(24:1(15Z)/22:6(4Z,7Z,11E,13Z,15E,19Z)-2OH(10S,17)); PA(24:1(15Z)/22:6(4Z,8Z,10Z,13Z,16Z,19Z)-OH(7)); PA(24:1(15Z)/22:6(5Z,7Z,10Z,13Z,16Z,19Z)-OH(4)); PA(24:1(15Z)/22:6(5Z,8E,10Z,13Z,15E,19Z)-2OH(7S, 17S)); PA(24:1(15Z)/24:0); PA(24:1(15Z)/24:1(15Z)); PA(24:1(15Z)/5-iso PGF2VI); PA(24:1(15Z)/6 keto-PGF1alpha); PA(24:1(15Z)/LTE4); PA(24:1(15Z)/PGD1); PA(24:1(15Z)/PGD2); PA(24:1(15Z)/PGE1); PA(24:1(15Z)/PGE2); PA(24:1(15Z)/PGF1alpha); PA(24:1(15Z)/PGF2alpha); PA(24:1(15Z)/PGJ2); PA(24:1(15Z)/TXB2); PA(2:0/18:1(12Z)-2OH(9,10)); PA(2:0/18:1(12Z)-O(9S,10R)); PA(2:0/18:1(9Z)-O(12,13)); PA(2:0/18:2(10E,12Z)+=O(9)); PA(2:0/18:2(9Z,11E)+=O(13)); PA(2:0/18:3(10,12,15)-OH(9)); PA(2:0/18:3(9,11,15)-OH(13)); PA(2:0/20:3(5Z,11Z,14Z)-O(8,9)); PA(2:0/20:3(5Z,8Z,11Z)-O(14R,15S)); PA(2:0/20:3(5Z,8Z,14Z)-O(11S,12R)); PA(2:0/20:3(6,8,11)-OH(5)); PA(2:0/20:3(8Z,11Z,14Z)-2OH(5,6)); PA(2:0/20:3(8Z,11Z,14Z)-O(5,6)); PA(2:0/20:4(5E,8Z,12Z,14Z)-OH(11R)); PA(2:0/20:4(5Z,7E,11Z,14Z)-OH(9)); PA(2:0/20:4(5Z,8Z,10E,14Z)-OH(12S)); PA(2:0/20:4(5Z,8Z,11Z,13E)+=O(15)); PA(2:0/20:4(5Z,8Z,11Z,13E)-OH(15S)); PA(2:0/20:4(5Z,8Z,11Z,14Z)-OH(16R)); PA(2:0/20:4(5Z,8Z,11Z,14Z)-OH(17)); PA(2:0/20:4(5Z,8Z,11Z,14Z)-OH(18R)); PA(2:0/20:4(5Z,8Z,11Z,14Z)-OH(19S)); PA(2:0/20:4(5Z,8Z,11Z,14Z)-OH(20)); PA(2:0/20:4(6E,8Z,11Z,13E)-2OH(5S,15S)); PA(2:0/20:4(6E,8Z,11Z,14Z)+=O(5)); PA(2:0/20:4(6E,8Z,11Z,14Z)-OH(5S)); PA(2:0/20:4(6Z,8E,10E,14Z)-2OH(5S,12R)); PA(2:0/20:4(7E,9E,11Z,13E)-3OH(5S,6R,15S)); PA(2:0/20:5(5Z,8Z,10E,14Z,17Z)-OH(12)); PA(2:0/20:5(5Z,8Z,11Z,14Z,16E)-OH(18)); PA(2:0/20:5(5Z,8Z,11Z,14Z,16E)-OH(18R)); PA(2:0/20:5(6E,8Z,11Z,14Z,17Z)-OH(5)); PA(2:0/20:5(7Z,9Z,11E,13E,17Z)-3OH(5,6,15)); PA(2:0/22:5(4Z,7Z,10Z,13Z,19Z)-O(16,17)); PA(2:0/22:6(4Z,7Z,10Z,12E,16Z,19Z)-OH(14)); PA(2:0/22:6(4Z,7Z,10Z,13E,15E,19Z)-OH(17)); PA(2:0/22:6(4Z,7Z,11E,13Z,15E,19Z)-2OH(10S,17)); PA(2:0/22:6(4Z,8Z,10Z,13Z,16Z,19Z)-OH(7)); PA(2:0/22:6(5Z,7Z,10Z,13Z,16Z,19Z)-OH(4)); PA(2:0/22:6(5Z,8E,10Z,13Z,15E,19Z)-2OH(7S, 17S)); PA(2:0/5-iso PGF2VI); PA(2:0/6 keto-PGF1alpha); PA(2:0/LTE4); PA(2:0/PGD1); PA(2:0/PGD2); PA(2:0/PGE1); PA(2:0/PGE2); PA(2:0/PGF1alpha); PA(2:0/PGF2alpha); PA(2:0/PGJ2); PA(2:0/TXB2); PA(5-iso PGF2VI/10:0); PA(5-iso PGF2VI/12:0); PA(5-iso PGF2VI/13:0); PA(5-iso PGF2VI/14:0); PA(5-iso PGF2VI/14:1(9Z)); PA(5-iso PGF2VI/15:0); PA(5-iso PGF2VI/16:0); PA(5-iso PGF2VI/17:0)